A KEGG organism pathway
Organism: Cobetia sp. D5 (Prokaryotes > Bacteria > other Gammaproteobacteria > Cobetia)
Derived from the reference map by orthology, which does not show that the pathway is active here.
Only part of this genome's gene assignments is listed here.

Reaction sequence 1
1) Oxaloacetate + Acetyl-CoA <=> Citrate. Citrate + CoA <=> Acetyl-CoA + H2O + Oxaloacetate (R00351, EC 2.3.3.1, 2.3.3.5). Catalysed by citrate synthase: gltA (U0O11_02500); 2-methylcitrate synthase: prpC (U0O11_02805).
2) Citrate <=> Isocitrate. Citrate <=> cis-Aconitate + H2O (R01325, EC 4.2.1.3). Catalysed by aconitate hydratase 2 / 2-methylisocitrate dehydratase: acnB (U0O11_12565); aconitate hydratase A / 2-methylisocitrate dehydratase: acnA (U0O11_15845). Then: Isocitrate <=> cis-Aconitate + H2O (R01900, EC 4.2.1.3). Catalysed by aconitate hydratase 2 / 2-methylisocitrate dehydratase: acnB; aconitate hydratase A / 2-methylisocitrate dehydratase: acnA. Alternatively: Citrate <=> Isocitrate (R01324, EC 4.2.1.3). Catalysed by aconitate hydratase 2 / 2-methylisocitrate dehydratase: acnB; aconitate hydratase A / 2-methylisocitrate dehydratase: acnA.
3) Isocitrate => 2-Oxoglutarate. Isocitrate + NADP+ <=> Oxalosuccinate + NADPH + H+ (R01899, EC 1.1.1.42). Catalysed by isocitrate dehydrogenase: icd (U0O11_13780). Then: Oxalosuccinate <=> 2-Oxoglutarate + CO2 (R00268, EC 1.1.1.42). Catalysed by isocitrate dehydrogenase: icd. Alternatively: Isocitrate + NADP+ <=> 2-Oxoglutarate + CO2 + NADPH + H+ (R00267, EC 1.1.1.42). Catalysed by isocitrate dehydrogenase: icd.

Reaction sequence 2 (genes listed for only part of it)
1) 2-Oxoglutarate + Enzyme N6-(lipoyl)lysine => [Dihydrolipoyllysine-residue succinyltransferase] S-succinyldihydrolipoyllysine. Reaction R00621 then R03316 or R01700.
2) [Dihydrolipoyllysine-residue succinyltransferase] S-succinyldihydrolipoyllysine <=> Succinyl-CoA + Enzyme N6-(dihydrolipoyl)lysine. Succinyl-CoA + Enzyme N6-(dihydrolipoyl)lysine <=> CoA + [Dihydrolipoyllysine-residue succinyltransferase] S-succinyldihydrolipoyllysine (R02570, EC 2.3.1.61). Catalysed by 2-oxoglutarate dehydrogenase E2 component (dihydrolipoamide succinyltransferase): odhB (U0O11_02530).
3) Enzyme N6-(dihydrolipoyl)lysine <=> Enzyme N6-(lipoyl)lysine. Enzyme N6-(dihydrolipoyl)lysine + NAD+ <=> Enzyme N6-(lipoyl)lysine + NADH + H+ (R07618, EC 1.8.1.4). Catalysed by dihydrolipoyl dehydrogenase: lpdA (U0O11_02535), U0O11_05770.
4) Succinyl-CoA <=> Succinate. ATP + Succinate + CoA <=> ADP + Orthophosphate + Succinyl-CoA (R00405, EC 6.2.1.5). Catalysed by succinyl-CoA synthetase alpha subunit: sucD (U0O11_02545); succinyl-CoA synthetase beta subunit: sucC (U0O11_02540).
5) Succinate <=> Fumarate. Quinone + Succinate <=> Hydroquinone + Fumarate (R02164, EC 1.3.5.1). Catalysed by succinate dehydrogenase flavoprotein subunit: sdhA (U0O11_02515); succinate dehydrogenase cytochrome b subunit: sdhC (U0O11_02505); succinate dehydrogenase membrane anchor subunit: sdhD (U0O11_02510).
6) Fumarate <=> (S)-Malate. Reaction R01082.
7) (S)-Malate => Oxaloacetate. Reaction R00342 or R00361.

Reaction sequence 3
1) Pyruvate + Thiamin diphosphate => 2-(alpha-Hydroxyethyl)thiamine diphosphate. Pyruvate + Thiamin diphosphate <=> 2-(alpha-Hydroxyethyl)thiamine diphosphate + CO2 (R00014, EC 1.2.4.1). Catalysed by pyruvate dehydrogenase E1 component: aceE (U0O11_14900).
2) 2-(alpha-Hydroxyethyl)thiamine diphosphate + Enzyme N6-(lipoyl)lysine <=> [Dihydrolipoyllysine-residue acetyltransferase] S-acetyldihydrolipoyllysine + Thiamin diphosphate (R03270, EC 1.2.4.1). Catalysed by pyruvate dehydrogenase E1 component: aceE.
3) [Dihydrolipoyllysine-residue acetyltransferase] S-acetyldihydrolipoyllysine <=> Acetyl-CoA + Enzyme N6-(dihydrolipoyl)lysine. Acetyl-CoA + Enzyme N6-(dihydrolipoyl)lysine <=> CoA + [Dihydrolipoyllysine-residue acetyltransferase] S-acetyldihydrolipoyllysine (R02569, EC 2.3.1.12). Catalysed by pyruvate dehydrogenase E2 component (dihydrolipoyllysine-residue acetyltransferase): aceF (U0O11_14895).
* Alternative to steps 1-3: Pyruvate => Acetyl-CoA. Pyruvate + CoA + NAD+ <=> Acetyl-CoA + CO2 + NADH + H+ (R00209, EC 1.2.1.104). Catalysed by pyruvate dehydrogenase E1 component: aceE; dihydrolipoyl dehydrogenase: lpdA, U0O11_05770; pyruvate dehydrogenase E2 component (dihydrolipoyllysine-residue acetyltransferase): aceF.
4) Enzyme N6-(dihydrolipoyl)lysine <=> Enzyme N6-(lipoyl)lysine. Reaction R07618 (lpdA, U0O11_05770), as in step 3 of reaction sequence 2.

Further reactions
* Pyruvate => Oxaloacetate. ATP + Pyruvate + HCO3- <=> ADP + Orthophosphate + Oxaloacetate (R00344, EC 6.4.1.1). Catalysed by pyruvate carboxylase subunit A: U0O11_04175; pyruvate carboxylase subunit B: oadA (U0O11_04180).

Name of this pathway: Citrate cycle (TCA cycle) - Cobetia sp. D5
KEGG pathway cobd00020
Class: Metabolism > Carbohydrate metabolism

Modules complete in this genome
* Citrate cycle, first carbon oxidation, oxaloacetate => 2-oxoglutarate (M00010)
* Citrate cycle, second carbon oxidation, 2-oxoglutarate => oxaloacetate (M00011)
* Pyruvate oxidation, pyruvate => acetyl-CoA (M00307)
* Methylcitrate cycle (M00982)
